BiGG (Jingyi-Cai/OptME): Cholesterol degradation
Organism: an organism or community that the file does not name
32 reactions.
The model file names no subsystems; reactions are grouped by the subsystem or pathway that their identifiers have in BiGG, VMH, KEGG or MetaCyc, so a group may be only a fragment of its pathway.

1. MNXR19104
   Chsterol c + NAD+ => Cholest-4-en-3-one + H+ + NADH  (cytosol)

2. MNXR19061
   Cholest-4-en-3-one + H+ + NADH + O2 => H2O + 26-Hydroxycholest-4-en-3-one + NAD+  (cytosol)

3. CYP2
   26-Hydroxycholest-4-en-3-one + NAD+ => H+ + NADH + 26-Oxocholest-4-en-3-one  (cytosol)

4. CYP3
   H+ + NADH + O2 + 26-Oxocholest-4-en-3-one => 26-Carboxycholest-4-en-3-one + H2O + NAD+  (cytosol)

5. MNXR86378
   ATP + 26-Carboxycholest-4-en-3-one + CoA + 3 H+ => ADP + CoA-cholest-4-en-3-one C8 side chain + Phosphate  (cytosol)

6. MNXR87732
   CoA-cholest-4-en-3-one C8 side chain + FAD => CoA-24-ene-cholest-4-en-3-one C8 side chain + FADH2  (cytosol)

7. ECHA191
   CoA-24-ene-cholest-4-en-3-one C8 side chain + H2O <=> CoA-24-hydroxy-cholest-4-en-3-one C8 side chain  (cytosol)

8. FADB2
   CoA-24-hydroxy-cholest-4-en-3-one C8 side chain + NAD+ => H+ + NADH + CoA-24-one-cholest-4-en-3-one C8 side chain  (cytosol)

9. MNXR76950
   CoA + CoA-24-one-cholest-4-en-3-one C8 side chain => CoA-cholest-4-en-3-one C5 side chain + Propanoyl-CoA  (cytosol)

10. MNXR87732
   CoA-cholest-4-en-3-one C5 side chain + FAD => CoA-22-ene-cholest-4-en-3-one C5 side chain + FADH2  (cytosol)

11. ECHA192
   CoA-22-ene-cholest-4-en-3-one C5 side chain + H2O <=> CoA-22-hydroxy-cholest-4-en-3-one C5 side chain  (cytosol)

12. FADB3
   CoA-22-hydroxy-cholest-4-en-3-one C5 side chain + NAD+ => H+ + NADH + CoA-22-one-cholest-4-en-3-one C5 side chain  (cytosol)

13. MNXR22325
   CoA + CoA-22-one-cholest-4-en-3-one C5 side chain => Acetyl-CoA + CoA-cholest-4-en-3-one C3 side chain  (cytosol)

14. MNXR87738
   CoA-cholest-4-en-3-one C3 side chain + FAD => CoA-20-ene-cholest-4-en-3-one C5 side chain + FADH2  (cytosol)

15. ECHA193
   CoA-20-ene-cholest-4-en-3-one C5 side chain + H2O <=> CoA-20-hydroxy-cholest-4-en-3-one C5 side chain  (cytosol)

16. MNXR76960
   CoA-20-hydroxy-cholest-4-en-3-one C5 side chain => Androst-4-ene-3,17-dione + 4 H+ + Propanoyl-CoA  (cytosol)

17. MNXR85993
   Androst-4-ene-3,17-dione + NAD+ => Androsta-1,4-diene-3,17-dione + H+ + NADH  (cytosol)

18. R09860
   Androsta-1,4-diene-3,17-dione + H+ + NADH + O2 => 9alpha-Hydroxyandrosta-1,4-diene-3,17-dione + H2O + NAD+  (cytosol)

19. MNXR19078
   9alpha-Hydroxyandrosta-1,4-diene-3,17-dione => Secophenol  (cytosol)

20. MNXR75761
   Secophenol + Reduced FMN + O2 => 3,4-Dihydroxy-9,10-secoandrosta-1,3,5(10)-triene-9,17-dione + FMN + H2O  (cytosol)

21. R04597
   3,4-Dihydroxy-9,10-secoandrosta-1,3,5(10)-triene-9,17-dione + O2 => 9,10-disecoandrosta-1(10),2-dien-4-oate  (cytosol)

22. MNXR76953
   9,10-disecoandrosta-1(10),2-dien-4-oate + H2O => (2Z,4Z)-2-Hydroxyhexa-2,4-dienoic acid + 3-[(3aS,4S,7aS)-7a-Methyl-1,5-dioxo-octahydro-1H-inden-4-yl]propanoic acid  (cytosol)

23. R09960
   H2O + (2Z,4Z)-2-Hydroxyhexa-2,4-dienoic acid => 4-Hydroxy-2-oxohexanoic acid + H+  (cytosol)

24. HIPA
   H+ + 3-[(3aS,4S,7aS)-7a-Methyl-1,5-dioxo-octahydro-1H-inden-4-yl]propanoic acid + NADH => 3-[(3aS,4S,7aS)-7a-Methyl-1-hydroxy-5-oxo-octahydro-1H-inden-4-yl]propanoic acid + NAD+  (cytosol)

25. IPDAB
   3-[(3aS,4S,7aS)-7a-Methyl-1-hydroxy-5-oxo-octahydro-1H-inden-4-yl]propanoic acid + ATP + CoA + 3 H+ => 5-hydroxy-3-[(3aS,4S,5R,7aS)-7a-methyl-1,5-dioxo-octahydro-1H-inden-4-yl]propanoyl-CoA + AMP + Diphosphate  (cytosol)

26. MNXR87739
   5-hydroxy-3-[(3aS,4S,5R,7aS)-7a-methyl-1,5-dioxo-octahydro-1H-inden-4-yl]propanoyl-CoA + FAD => FADH2 + (2E)-3-[(3aS,4S,5R,7aS)-5-hydroxy-7a-methyl-1-oxo-octahydro-1H-inden-4-yl]prop-2-enoyl-CoA  (cytosol)

27. MNXR84970
   H2O + (2E)-3-[(3aS,4S,5R,7aS)-5-hydroxy-7a-methyl-1-oxo-octahydro-1H-inden-4-yl]prop-2-enoyl-CoA => 3-[(3aS,4S,5R,7aS)-5-hydroxy-7a-methyl-1-oxo-octahydro-1H-inden-4-yl]-3-hydroxypropanoyl-CoA  (cytosol)

28. MNXR22345
   3-[(3aS,4S,5R,7aS)-5-hydroxy-7a-methyl-1-oxo-octahydro-1H-inden-4-yl]-3-hydroxypropanoyl-CoA + NAD+ => H+ + 3-[(3aS,4S,5R,7aS)-5-hydroxy-7a-methyl-1-oxo-octahydro-1H-inden-4-yl]-3-oxopropanoyl-CoA + NADH  (cytosol)

29. HIAA
   H2O + 3-[(3aS,4S,5R,7aS)-5-hydroxy-7a-methyl-1-oxo-octahydro-1H-inden-4-yl]-3-oxopropanoyl-CoA => Acetyl-CoA + 3-[(3aS,4S,5R,7aS)-5-hydroxy-7a-methyl-1-oxo-octahydro-1H-indene-4-carboxylate  (cytosol)

30. MNXR22341
   ATP + CoA + 3 H+ + 3-[(3aS,4S,7aS)-7a-Methyl-1,5-dioxo-octahydro-1H-inden-4-yl]propanoic acid => AMP + 3-[(3aS,4S,7aS)-7a-Methyl-1,5-dioxo-octahydro-1H-inden-4-yl]propanoyl-CoA; + Diphosphate  (cytosol)

31. HIPB
   H+ + 3-[(3aS,4S,7aS)-7a-Methyl-1,5-dioxo-octahydro-1H-inden-4-yl]propanoyl-CoA; + NADH => 5-hydroxy-3-[(3aS,4S,5R,7aS)-7a-methyl-1,5-dioxo-octahydro-1H-inden-4-yl]propanoyl-CoA + NAD+  (cytosol)

32. MNXR6103
   Chsterol c + O2 => Cholest-4-en-3-one + Hydrogen peroxide  (cytosol)